One subsystem of 623.0 (lanl/friendlyNets), a genome-scale metabolic model of Shigella flexneri: 22 reactions and 18 genes.
The model file names no subsystems; reactions are grouped by the subsystem or pathway that their identifiers have in BiGG, VMH, KEGG or MetaCyc, so a group may be only a fragment of its pathway.

1. ATP:shikimate 3-phosphotransferase, EC 2.7.1.71
   Shikimate + ATP -> 3-phosphoshikimate + ADP + H+  (cytosol)
   Genes: QKW73682.1 or QKW72590.1

2. Phosphoenolpyruvate:3-phosphoshikimate 5-O-(1-carboxyvinyl)-transferase, EC 2.5.1.19
   Phosphoenolpyruvate + 3-phosphoshikimate <-> Phosphate + 5-O--1-Carboxyvinyl-3-phosphoshikimate  (cytosol)
   Genes: QKW75732.1 or QKW74299.1

3. 5-O-(1-Carboxyvinyl)-3-phosphoshikimate phosphate-lyase (chorismate-forming), EC 4.2.3.5
   5-O--1-Carboxyvinyl-3-phosphoshikimate -> Phosphate + Chorismate  (cytosol)
   Genes: QKW74523.1

4. Chorismate pyruvate-lyase (amino-accepting), EC 4.1.3.27
   Chorismate + L-Glutamine -> Anthranilate + Pyruvate + L-Glutamate + H+  (cytosol)
   Genes: QKW75375.1 and QKW75376.1

5. N-(5-Phospho-D-ribosyl)anthranilate:pyrophosphate phosphoribosyl-transferase, EC 2.4.2.18
   Anthranilate + PRPP -> PPi + H+ + N-5-phosphoribosyl-anthranilate  (cytosol)
   Genes: QKW75376.1

6. N-(5-Phospho-beta-D-ribosyl)anthranilate ketol-isomerase, EC 5.3.1.24
   N-5-phosphoribosyl-anthranilate <-> 1-(2-carboxyphenylamino)-1-deoxyribulose 5-phosphate  (cytosol)
   Genes: QKW75377.1

7. 1-(2-Carboxyphenylamino)-1-deoxy-D-ribulose-5-phosphate carboxy-lyase(cyclizing), EC 4.1.1.48
   H+ + 1-(2-carboxyphenylamino)-1-deoxyribulose 5-phosphate -> H2O + CO2 + Indoleglycerol phosphate  (cytosol)
   Genes: QKW75377.1

8. (1S,2R)-1-C-(indol-3-yl)glycerol 3-phosphate D-glyceraldehyde-3-phosphate-lyase, EC 4.1.2.8, 4.2.1.20
   Indoleglycerol phosphate <-> Glyceraldehyde3-phosphate + indol  (cytosol)
   Genes: QKW75378.1 and QKW75379.1

9. L-serine hydro-lyase (adding indole; L-tryptophan-forming), EC 4.2.1.122, 4.2.1.20
   L-Serine + indol -> L-Tryptophan + H2O  (cytosol)
   Genes: QKW75378.1 and QKW75379.1

10. Chorismate pyruvatemutase, EC 5.4.99.5
   Chorismate -> Prephenate  (cytosol)
   Genes: QKW74300.1 or QKW74299.1 or QKW74300.1

11. Prephenate:NAD+ oxidoreductase(decarboxylating), EC 1.3.1.12
   Prephenate + NAD -> p-hydroxyphenylpyruvate + NADH + CO2  (cytosol)
   Genes: QKW75732.1 or QKW74299.1

12. Prephenate:NADP+ oxidoreductase(decarboxylating), EC 1.3.1.13
   NADP + Prephenate -> NADPH + CO2 + p-hydroxyphenylpyruvate  (cytosol)
   Genes: QKW74299.1

13. prephenate hydro-lyase (decarboxylating; phenylpyruvate-forming), EC 4.2.1.51, 4.2.1.91
   H+ + Prephenate -> Phenylpyruvate + H2O + CO2  (cytosol)
   Genes: QKW74300.1 or QKW74299.1 or QKW74300.1

14. chorismate pyruvate-lyase (amino-accepting; anthranilate-forming), EC 4.1.3.27
   NH3 + Chorismate -> H2O + Pyruvate + H+ + Anthranilate  (cytosol)
   Genes: QKW75375.1 and QKW75376.1

15. Shikimate:NADP+ 3-oxidoreductase, EC 1.1.1.25, 1.1.1.282
   NADP + Shikimate <-> 3-Dehydroshikimate + NADPH + H+  (cytosol)
   Genes: QKW73772.1 or QKW75086.1

16. shikimate:NAD+ 3-oxidoreductase, EC 1.1.1.-, 1.1.1.282
   NAD + Shikimate <-> NADH + H+ + 3-Dehydroshikimate  (cytosol)
   Genes: QKW75086.1

17. L-quinate:NAD+ 3-oxidoreductase, EC 1.1.1.24, 1.1.1.282
   Quinate + NAD <-> NADH + H+ + 5-Dehydroquinate  (cytosol)
   Genes: QKW75086.1

18. 3-Dehydroquinate hydro-lyase, EC 4.2.1.10
   5-Dehydroquinate -> H2O + 3-Dehydroshikimate  (cytosol)
   Genes: QKW75085.1

19. L-quinate:NADP+ 3-oxidoreductase, EC 1.1.1.282
   NADP + Quinate <-> NADPH + H+ + 5-Dehydroquinate  (cytosol)
   Genes: QKW75086.1

20. Phosphoenolpyruvate:D-erythrose-4-phosphate C-(1-carboxyvinyl)transferase (phosphate hydrolysing, 2-carboxy-2-oxoethyl-forming), EC 2.5.1.54, 4.1.2.15
   H2O + Phosphoenolpyruvate + D-Erythrose4-phosphate -> Phosphate + DAHP  (cytosol)
   Genes: QKW75989.1 or QKW75078.1 or QKW74298.1

21. 2-Dehydro-3-deoxy-D-arabino-heptonate 7-phosphate phosphate-lyase (cyclyzing), EC 4.2.3.4
   DAHP -> 5-Dehydroquinate + Phosphate  (cytosol)
   Genes: QKW73683.1

22. L-arogenate:NAD+ oxidoreductase, EC 1.3.1.43, 1.3.1.79
   Pretyrosine + NAD -> NADH + CO2 + L-Tyrosine  (cytosol)
   Genes: QKW74299.1

Subsystem: Phenylalanine, tyrosine and tryptophan biosynthesis